# Cardiolipin Biosynthesis CL(i-15:0/20:0/i-20:0/i-21:0) (SMP0712359)

Organism: Rattus norvegicus
Category: Metabolite Pathway / Metabolic
Propagated by homology from SMP0246394

## Description
Cardiolipin (CL) is an important component of the inner mitochondrial membrane where it constitutes about 20% of the total lipid composition. It is essential for the optimal function of numerous enzymes that are involved in mitochondrial energy metabolism (Wikipedia). Cardiolipin biosynthesis occurs mainly in the mitochondria, but there also exists an alternative synthesis route for CDP-diacylglycerol that takes place in the endoplasmic reticulum. This second route may supplement this pathway. All membrane-localized enzymes are coloured dark green in the image. First, dihydroxyacetone phosphate (or glycerone phosphate) from glycolysis is used by the cytosolic enzyme glycerol-3-phosphate dehydrogenase [NAD(+)] to synthesize sn-glycerol 3-phosphate. Second, the mitochondrial outer membrane enzyme glycerol-3-phosphate acyltransferase esterifies an acyl-group to the sn-1 position of sn-glycerol 3-phosphate to form 1-acyl-sn-glycerol 3-phosphate (lysophosphatidic acid or LPA). Third, the enzyme 1-acyl-sn-glycerol-3-phosphate acyltransferase converts LPA into phosphatidic acid (PA or 1,2-diacyl-sn-glycerol 3-phosphate) by esterifying an acyl-group to the sn-2 position of the glycerol backbone. PA is then transferred to the inner mitochondrial membrane to continue cardiolipin synthesis. Fourth, magnesium-dependent phosphatidate cytidylyltransferase catalyzes the conversion of PA into CDP-diacylglycerol. Fifth, CDP-diacylglycerol--glycerol-3-phosphate 3-phosphatidyltransferase synthesizes phosphatidylglycerophosphate (PGP). Sixth, phosphatidylglycerophosphatase and protein-tyrosine phosphatase dephosphorylates PGP to form phosphatidylglycerol (PG). Last, cardiolipin synthase catalyzes the synthesis of cardiolipin by transferring a phosphatidyl group from a second CDP-diacylglycerol to PG. It requires a divalent metal cation cofactor.

## References
PMID 15057822, PMID 22673903, PMID 15489334, PMID 15632090